Listeria_monocytogenes_SLCC_2378 (opencobra/cobratoolbox): genome-scale metabolic model of Listeria monocytogenes
File Listeria_monocytogenes_SLCC_2378.mat in the GitHub repository opencobra/cobratoolbox.

The model has 1326 reactions, 1104 metabolites and 828 genes. Metabolites by compartment: cytosol 963, extracellular space 141.

Subsystems (reactions, genes):
- Glycerophospholipid metabolism: 164, 19
- Exchange/demand reaction: 155, 111
- Transport, extracellular: 146, 161
- Fatty acid synthesis: 143, 9
- Cell wall biosynthesis: 63, 31
- Nucleotide interconversion: 61, 26
- Vitamin B12 metabolism: 35, 22
- Valine, leucine, and isoleucine metabolism: 34, 19
- Glycolysis/gluconeogenesis: 30, 37
- Folate metabolism: 26, 16
- Pyrimidine synthesis: 25, 15
- Arginine and proline metabolism: 24, 21
- Methionine and cysteine metabolism: 19, 15
- Ubiquinone and other terpenoid-quinone biosynthesis: 19, 9
- Glycine, serine, alanine, and threonine metabolism: 19, 20
- Peptide metabolism: 18, 2
- Starch and sucrose metabolism: 17, 17
- Pyruvate metabolism: 16, 25
- NAD metabolism: 16, 12
- Pentose phosphate pathway: 16, 30
- Terpenoid backbone biosynthesis: 15, 12
- Histidine metabolism: 12, 12
- Citric acid cycle: 11, 7
- Purine synthesis: 11, 12
- Aminosugar metabolism: 11, 20
- Phenylalanine metabolism: 11, 15
- Pyrimidine catabolism: 11, 5
- Tryptophan metabolism: 10, 10
- CoA synthesis: 10, 10
- Alanine and aspartate metabolism: 10, 15
- Reactions with no subsystem: 10, 25
- Heme synthesis: 10, 11
- Inositol phosphate metabolism: 9, 6
- Glyoxylate and dicarboxylate metabolism: 9, 4
- Purine catabolism: 8, 7
- Fatty acid oxidation: 8, 4
- Lysine metabolism: 8, 7
- Fructose and mannose metabolism: 8, 10
- Urea cycle: 7, 4
- Glutamate metabolism: 7, 8
- Vitamin B2 metabolism: 7, 11
- Galactose metabolism: 7, 6
- Propanoate metabolism: 5, 9
- Butanoate metabolism: 5, 3
- Squalene and cholesterol synthesis: 5, 5
- Vitamin B6 metabolism: 4, 5
- Pentose and glucuronate interconversions: 4, 9
- Nucleotide salvage pathway: 4, 4
- Glutathione metabolism: 4, 6
- Cholesterol metabolism: 4, 6
- Bile acid metabolism: 4, 1
- Thiamine metabolism: 4, 6
- Tyrosine metabolism: 3, 3
- ROS detoxification: 3, 4
- Unassigned: 3, 3
- Biotin metabolism: 2, 3
- Oxidative phosphorylation: 2, 1
- tRNA Charging: 2, 2
- Benzoate degradation: 1, 1
- beta-Alanine metabolism: 1, 1
- Aminobenzoate degradation: 1, 1
- Lipopolysaccharide biosynthesis: 1, 1
- Tetrahydrobiopterin metabolism: 1, 1
- Miscellaneous: 1, 0
- Biosynthesis of siderophore group nonribosomal peptides: 1, 1
- Lipoate metabolism: 1, 2
- Naphthalene degradation: 1, 1
- Plant polysaccharide degradation: 1, 2
- Others: 1, 1
- Sulfur metabolism: 1, 3

Biomass reaction biomass205: 0.0079397 10-Formyltetrahydrofolate + 0.0079397 2-Demethylmenaquinone 8 + 0.0079397 5-Methyltetrahydrofolate + 0.0079397 acyl carrier protein + 0.0018061 Peptidoglycan polymer (n subunits) + 0.0079397 Adenosylcobalamin + 0.0018061 Anteisoheptadecanoyllipoteichoic acid (n=24), linked, unsubstituted + 0.0018061 Anteisoheptadecanoyllipoteichoic acid (n=24), linked, N-acetyl-D-glucosamine + 0.0018061 Anteisoheptadecanoyllipoteichoic acid (n=24), linked, D-alanine substituted + 0.0018061 Anteisoheptadecanoyllipoteichoic acid (n=24), linked, glucose substituted + 0.26756 L-alanine + 0.0079397 S-Adenosyl-L-methionine + 0.1934 L-argininium(1+) + 0.14833 L-asparagine + 0.14833 L-aspartate(1-) + 41.2914 ATP + 0.0079397 calcium(2+) + 0.0079397 Chloride + 0.0085871 cardiolipin (tetraoctadecanoyl, n-C18:0) + 0.0085871 cardiolipin (14-methyl-hexadecanoyl, anteiso-C17) + 0.0085871 cardiolipin (15-methyl-hexadecanoyl, iso-C17) + 0.0079397 Coenzyme A + 0.0079397 Co2+ + 0.026124 CTP + 0.0079397 Cu2+ + 0.056954 L-cysteine + 0.013437 dATP + 0.013437 dCTP + 0.013437 dGTP + DNA replication + 0.013437 dTTP + 0.0079397 Flavin adenine dinucleotide oxidized + 0.0079397 Fe2+ + 0.0079397 Fe3+ + 0.26101 L-glutamine + 0.26101 L-glutamate(1-) + 0.40933 Glycine + 0.0018061 glycerol teichoic acid (n=45), linked, unsubstituted + 0.0018061 glycerol teichoic acid (n=45), linked, D-ala substituted + 0.0018061 glycerol teichoic acid (n=45), linked, glucose substituted + 0.0079397 Reduced glutathione + 0.042403 GTP + 37.16 Water + 0.081948 L-histidine + 0.0018061 Isoheptadecanoyllipoteichoic acid (n=24), linked, unsubstituted + 0.0018061 Isoheptadecanoyllipoteichoic acid (n=24), linked, N-acetyl-D-glucosamine + 0.0018061 Isoheptadecanoyllipoteichoic acid (n=24), linked, D-alanine substituted + 0.0018061 Isoheptadecanoyllipoteichoic acid (n=24), linked, glucose substituted + 0.27043 L-isoleucine + 0.0079397 potassium + 0.34746 L-leucine + 0.3237 L-lysinium(1+) + 0.1135 L-methionine + 0.0079397 magnesium + 0.0079397 Mn2+ + 0.0079397 Menaquinone 8 + 0.0079397 Nicotinamide adenine dinucleotide + 0.0079397 Nicotinamide adenine dinucleotide phosphate + 0.0085871 phosphatidylethanolamine (dioctadecanoyl, n-C18:0) + 0.0085871 Phosphatidylethanolamine (14-methyl-hexadecanoyl, anteiso-C17) + 0.0085871 Phosphatidylethanolamine (15-methyl-hexadecanoyl, iso-C17) + 0.0085871 Phosphatidylglycerol (dioctadecanoyl, n-C18:0) + 0.0085871 Phosphatidylglycerol (14-methyl-hexadecanoyl, anteiso-C17) + 0.0085871 Phosphatidylglycerol (15-methyl-hexadecanoyl, iso-C17) + 0.17619 L-phenylalanine + 0.0079397 Protoheme + 0.16103 L-proline + Protein biosynthesis + 0.0079397 Putrescine + 0.0079397 Pyridoxal 5-phosphate + 0.0079397 Ubiquinone-8 + 0.0079397 Riboflavin + RNA transcription + 0.21675 L-serine + 0.0079397 Siroheme + 0.0079397 sulfate + 0.0079397 Spermidine + 0.0018061 Stearoyllipoteichoic acid (n=24), linked, unsubstituted + 0.0018061 Stearoyllipoteichoic acid (n=24), linked, N-acetyl-D-glucosamine + 0.0018061 Stearoyllipoteichoic acid (n=24), linked, D-alanine substituted + 0.0018061 Stearoyllipoteichoic acid (n=24), linked, glucose substituted + 0.0018061 minor teichoic acid (acetylgalactosamine glucose phosphate, n=30) + 0.0079397 5,6,7,8-Tetrahydrofolate + 0.0079397 Thiamine diphosphate + 0.18684 L-threonine + 0.054496 L-tryptophan + 0.11104 L-tyrosine + 0.0018061 Undecaprenyl diphosphate + 0.028225 UTP + 0.30772 L-valine + 0.0079397 Zinc => 0.0072242 Peptidoglycan polymer (n-1 subunits) + 41.257 ADP + 0.0079397 apoprotein + Produced biomass + 0.0079397 Cobinamide + 0.0079397 5,6-Dimethylbenzimidazole + 41.257 proton + 41.2491 hydrogenphosphate + 0.18489 Diphosphate